One subsystem of SYNPD (opencobra/COBRA.papers), a genome-scale metabolic model of Homo sapiens: 10 reactions and 9 genes.

1. 5-Aminolevulinate Mitochondrial Transport
   5-Amino-4-Oxopentanoate [cytosol] ⇌ 5-Amino-4-Oxopentanoate [mitochondrion]
   Evidence: PMID 10558864
   Note: NCD. Delta-aminolevulinic acid is produced in mitochondria then converted to PBG in the cytoplasm.  Could not find anything on the transporter itself.

2. Porphobilinogen Synthase, EC 4.2.1.24
   2 5-Amino-4-Oxopentanoate → 2 Water + Proton + Porphobilinogen  (cytosol)
   Genes: ALAD or ALAD

3. Hydroxymethylbilane Synthase, EC 4.3.1.8
   Water + 4 Porphobilinogen → 4 Ammonium + Hydroxymethylbilane  (cytosol)
   Genes: HMBS
   Evidence: PMID 2875434

4. Uroporphyrinogen-Iii Synthase, EC 4.2.1.75
   Hydroxymethylbilane → Water + Uroporphyrinogen Iii  (cytosol)
   Genes: UROS
   Evidence: PMID 3174619

5. Uroporphyrinogen Decarboxylase (Uroporphyrinogen Iii), EC 4.1.1.37
   4 Proton + Uroporphyrinogen Iii → 4 Carbon Dioxide + Coproporphyrinogen Iii  (cytosol)
   Genes: UROD
   Evidence: PMID 3015909
   Note: Acts on a number of porphyrinogens, r0606

6. Coproporphyrinogen Oxidase (O2 Required), EC 1.3.3.3
   Oxygen + 2 Proton + Coproporphyrinogen Iii → 2 Water + 2 Carbon Dioxide + Protoporphyrinogen Ix  (cytosol)
   Genes: CPOX
   Evidence: PMID 8407975

7. Protoporphyrinogen Ix Mitochondrial Transport
   Protoporphyrinogen Ix [cytosol] ⇌ Protoporphyrinogen Ix [mitochondrion]
   Evidence: PMID 14623258
   Note: NCD. Benzodiazepine receptor PBR see also 17168567

8. Protoporphyrinogen Oxidase, Mitochondrial, EC 1.3.3.4
   3 Oxygen + 2 Protoporphyrinogen Ix → 6 Water + 2 Protoporphyrin  (mitochondrion)
   Genes: PPOX
   Evidence: PMID 8771201

9. Ferrochelatase, Mitochondrial, EC 4.99.1.1
   Iron (Fe2+) + Protoporphyrin → 2 Proton + Protoheme  (mitochondrion)
   Genes: FECH or FECH
   Evidence: PMID 7983009

10. Bilirubin:NAD+ Oxidoreductase, EC 1.3.1.24
   Proton + Nicotinamide Adenine Dinucleotide - Reduced + Biliverdin → Nicotinamide Adenine Dinucleotide + Bilirubin  (cytosol)
   Genes: BLVRB or BLVRA

Subsystem: Heme synthesis